52226.0 (lanl/friendlyNets): Purine metabolism
Organism: Mitsuokella multacida
64 reactions and 50 genes.
The model file names no subsystems; reactions are grouped by the subsystem or pathway that their identifiers have in BiGG, VMH, KEGG or MetaCyc, so a group may be only a fragment of its pathway.

1. XTP pyrophosphohydrolase (rxn01962_c0), EC 3.6.1.-, 3.6.1.19, 3.6.1.66
   XTP + H2O -> XMP + PPi + 2 H+  (cytosol)
   Genes: WP_118176564.1

2. Xanthosine-5'-phosphate:L-glutamine amido-ligase (AMP-forming) (rxn00917_c0), EC 6.3.5.2
   H2O + ATP + L-Glutamine + XMP -> PPi + AMP + L-Glutamate + 3 H+ + GMP  (cytosol)
   Genes: WP_118176644.1 or WP_118176644.1

3. Guanosine 5'-monophosphate phosphohydrolase (rxn00913_c0), EC 3.1.3.5
   GMP + H2O -> Guanosine + Phosphate  (cytosol)
   Genes: WP_259324117.1 or WP_118176136.1 or WP_118175994.1 or WP_118175375.1 or WP_118175373.1

4. guanosine:phosphate alpha-D-ribosyltransferase (rxn01548_c0), EC 2.4.2.1, 2.4.2.15
   Phosphate + Guanosine <-> Guanine + Ribose 1-phosphate  (cytosol)
   Genes: WP_005841637.1

5. GMP:diphosphate 5-phospho-alpha-D-ribosyltransferase (rxn00915_c0), EC 2.4.2.22, 2.4.2.7, 2.4.2.8
   PRPP + Guanine -> PPi + H+ + GMP  (cytosol)
   Genes: WP_118175521.1

6. ATP:GMP phosphotransferase (rxn00239_c0), EC 2.7.4.8
   ATP + H+ + GMP <-> ADP + GDP  (cytosol)
   Genes: WP_118176184.1

7. Deoxyguanosine:orthophosphate ribosyltransferase (rxn01446_c0), EC 2.4.2.1, 2.4.2.4
   Phosphate + Deoxyguanosine <-> Guanine + deoxyribose-1-phosphate  (cytosol)
   Genes: WP_005841637.1

8. Deoxyadenosine:orthophosphate ribosyltransferase (rxn01859_c0), EC 2.4.2.1
   Deoxyadenosine + Phosphate <-> Adenine + deoxyribose-1-phosphate  (cytosol)
   Genes: WP_005841637.1

9. Adenine aminohydrolase (rxn00926_c0), EC 3.5.4.2
   Adenine + H2O + H+ -> NH3 + HYXN  (cytosol)
   Genes: WP_005840050.1

10. IMP:diphosphate phospho-D-ribosyltransferase (rxn00836_c0), EC 2.4.2.8
   PRPP + HYXN -> IMP + PPi + H+  (cytosol)
   Genes: WP_118175521.1

11. IMP:L-aspartate ligase (GDP-forming) (rxn00838_c0), EC 6.3.4.4
   GTP + L-Aspartate + IMP -> Phosphate + GDP + 2 H+ + Adenylosuccinate  (cytosol)
   Genes: WP_118175942.1

12. N6-(1,2-dicarboxyethyl)AMP AMP-lyase (fumarate-forming) (rxn00800_c0), EC 4.3.2.2
   Adenylosuccinate <-> AMP + Fumarate  (cytosol)
   Genes: WP_005842790.1 or WP_005842790.1

13. 1-(5'-Phosphoribosyl)-5-amino-4-(N-succinocarboxamide)-imidazole AMP-lyase (rxn03136_c0), EC 4.3.2.2
   SAICAR <-> H+ + Fumarate + AICAR  (cytosol)
   Genes: WP_005842790.1

14. 1-(5'-Phosphoribosyl)-5-amino-4-imidazolecarboxamide:pyrophosphate phosphoribosyltransferase (rxn03039_c0), EC 2.4.2.7
   AICAR + PPi + H+ <-> 5-Amino-4-imidazolecarboxyamide + PRPP  (cytosol)
   Genes: WP_118175147.1 or WP_270348095.1

15. AMP:diphosphate phospho-D-ribosyltransferase (rxn00139_c0), EC 2.4.2.7, 2.4.2.8
   PRPP + Adenine -> PPi + AMP + H+  (cytosol)
   Genes: WP_118175147.1 or WP_270348095.1

16. 5-phosphoribosylamine:diphosphate phospho-alpha-D-ribosyltransferase (glutamate-amidating) (rxn00790_c0), EC 2.4.2.14
   H2O + L-Glutamine + PRPP -> 5-Phosphoribosylamine + PPi + L-Glutamate + H+  (cytosol)
   Genes: WP_005842161.1

17. 5-Phospho-D-ribosylamine:glycine ligase (ADP-forming) (rxn02895_c0), EC 6.3.4.13
   ATP + Glycine + 5-Phosphoribosylamine -> ADP + Phosphate + H+ + GAR  (cytosol)
   Genes: WP_118175160.1

18. 10-Formyltetrahydrofolate:5'-phosphoribosylglycinamide formyltransferase (rxn03004_c0), EC 2.1.2.2
   10-Formyltetrahydrofolate + GAR <-> H+ + Tetrahydrofolate + N-Formyl-GAR  (cytosol)
   Genes: WP_118175162.1

19. 10-Formyltetrahydrofolate:5'-phosphoribosyl-5-amino-4-imidazolecarboxamide formyltransferase (rxn03137_c0), EC 2.1.2.3
   10-Formyltetrahydrofolate + AICAR <-> Tetrahydrofolate + FAICAR  (cytosol)
   Genes: WP_005842165.1 or WP_118175958.1

20. IMP 1,2-hydrolase (decyclizing) (rxn00832_c0), EC 2.1.2.3, 3.5.4.10
   H2O + IMP <-> FAICAR  (cytosol)
   Genes: WP_005842165.1

21. 5'-Phosphoribosylformylglycinamide:L-glutamine amido-ligase (ADP-forming) (rxn03084_c0), EC 6.3.5.3
   H2O + ATP + L-Glutamine + N-Formyl-GAR -> ADP + Phosphate + L-Glutamate + H+ + 5'-Phosphoribosylformylglycinamidine  (cytosol)
   Genes: WP_118175391.1 and WP_118175391.1

22. 2-(Formamido)-N1-(5-phosphoribosyl)acetamidine cyclo-ligase (ADP-forming) (rxn02937_c0), EC 6.3.3.1
   5'-Phosphoribosylformylglycinamidine + ATP -> AIR + ADP + Phosphate + H+  (cytosol)
   Genes: WP_118175164.1

23. XMP:pyrophosphate phosphoribosyltransferase (rxn01544_c0), EC 2.4.2.22, 2.4.2.8
   PRPP + XAN -> PPi + H+ + XMP  (cytosol)
   Genes: WP_118174262.1

24. Xanthosine 5'-phosphate phosphohydrolase (rxn01961_c0), EC 3.1.3.5
   H2O + XMP -> Xanthosine + Phosphate  (cytosol)
   Genes: WP_259324117.1 or WP_118176136.1 or WP_118175994.1 or WP_118175375.1 or WP_118175373.1

25. Xanthosine:orthophosphate ribosyltransferase (rxn01649_c0), EC 2.4.2.-, 2.4.2.1
   Phosphate + Xanthosine <-> XAN + Ribose 1-phosphate  (cytosol)
   Genes: WP_005841637.1

26. inosine:phosphate alpha-D-ribosyltransferase (rxn01358_c0), EC 2.4.2.1, 2.4.2.15
   Phosphate + Inosine <-> Ribose 1-phosphate + HYXN  (cytosol)
   Genes: WP_005841637.1

27. Deoxyinosine:orthophosphate ribosyltransferase (rxn01985_c0), EC 2.4.2.1, 2.4.2.4
   Deoxyinosine + Phosphate <-> HYXN + deoxyribose-1-phosphate  (cytosol)
   Genes: WP_005841637.1

28. Adenosine:phosphate alpha-D-ribosyltransferase (rxn01138_c0), EC 2.4.2.1
   Phosphate + Adenosine <-> Adenine + Ribose 1-phosphate  (cytosol)
   Genes: WP_005841637.1

29. IMP:NAD+ oxidoreductase (rxn00834_c0), EC 1.1.1.205
   H2O + NAD + IMP <-> NADH + H+ + XMP  (cytosol)
   Genes: WP_118174414.1

30. Inosine 5'-monophosphate phosphohydrolase (rxn00831_c0), EC 3.1.3.5, 3.1.3.99
   H2O + IMP -> Phosphate + Inosine  (cytosol)
   Genes: WP_259324117.1 or WP_118175994.1 or WP_118175375.1 or WP_118175373.1 or WP_118176136.1

31. guanosine-3',5'-bis(diphosphate) 3'-diphosphohydrolase (rxn00242_c0), EC 3.1.7.2
   Guanosine 3',5'-bis(diphosphate) + H2O -> PPi + GDP  (cytosol)
   Genes: WP_005839867.1

32. ATP:AMP phosphotransferase (rxn00097_c0), EC 2.7.4.3
   ATP + AMP + H+ <-> 2 ADP  (cytosol)
   Genes: WP_005842131.1

33. 2'-Deoxyguanosine 5'-triphosphate:oxydized-thioredoxin 2'-oxidoreductase (rxn05234_c0), EC 1.17.4.2
   GTP + trdrd -> H2O + dGTP + trdox  (cytosol)
   Genes: WP_118176321.1 or WP_118176225.1

34. dGTP:pyruvate 2-O-phosphotransferase (rxn01354_c0), EC 2.7.1.40
   dGTP + Pyruvate <-> dGDP + Phosphoenolpyruvate + H+  (cytosol)
   Genes: WP_118176262.1

35. dATP:pyruvate 2-O-phosphotransferase (rxn00840_c0), EC 2.7.1.40
   Pyruvate + dATP <-> Phosphoenolpyruvate + H+ + dADP  (cytosol)
   Genes: WP_118176262.1

36. ATP:dAMP phosphotransferase (rxn01127_c0), EC 2.7.4.11, 2.7.4.3
   dAMP + ATP + H+ <-> ADP + dADP  (cytosol)
   Genes: WP_005842131.1

37. ATP:dADP phosphotransferase (rxn00839_c0), EC 2.7.4.6
   ATP + dADP <-> ADP + dATP  (cytosol)
   Genes: WP_005839326.1

38. ATP:(d)GMP phosphotransferase (rxn01509_c0), EC 2.7.4.12, 2.7.4.8
   ATP + H+ + dGMP <-> ADP + dGDP  (cytosol)
   Genes: WP_118176184.1

39. ATP:dGDP phosphotransferase (rxn01353_c0), EC 2.7.4.6
   ATP + dGDP <-> ADP + dGTP  (cytosol)
   Genes: WP_005839326.1

40. 2'-Deoxyguanosine 5'-triphosphate diphosphohydrolase (rxn01351_c0), EC 3.6.1.-, 3.6.1.19
   H2O + dGTP -> PPi + 2 H+ + dGMP  (cytosol)
   Genes: WP_182406046.1 or WP_118175531.1

41. 2'-Deoxyguanosine 5'-monophosphate phosphohydrolase (rxn01445_c0), EC 3.1.3.5
   dGMP + H2O -> Deoxyguanosine + Phosphate  (cytosol)
   Genes: WP_259324117.1 or WP_118175994.1 or WP_118175375.1 or WP_118175373.1 or WP_118176136.1

42. ATP:GDP phosphotransferase (rxn00237_c0), EC 2.7.4.6
   ATP + GDP <-> ADP + GTP  (cytosol)
   Genes: WP_005839326.1

43. Adenosine 5'-monophosphate phosphohydrolase (rxn00132_c0), EC 3.1.3.5
   H2O + AMP -> Adenosine + Phosphate  (cytosol)
   Genes: WP_259324117.1 or WP_118176136.1

44. Adenosine aminohydrolase (rxn01137_c0), EC 3.5.4.4
   H2O + H+ + Adenosine -> NH3 + Inosine  (cytosol)
   Genes: WP_005840047.1

45. 5-carboxyamino-1-(5-phospho-D-ribosyl)imidazole carboxymutase (rxn05115_c0), EC 5.4.99.18
   5-phosphoribosyl-5-carboxyaminoimidazole <-> 5'-Phosphoribosyl-4-carboxy-5-aminoimidazole  (cytosol)
   Genes: WP_182405861.1

46. 1-(5-Phosphoribosyl)-5-amino-4-carboxyimidazole:L-aspartate ligase (ADP-forming) (rxn03147_c0), EC 6.3.2.6
   5'-Phosphoribosyl-4-carboxy-5-aminoimidazole + ATP + L-Aspartate -> SAICAR + ADP + Phosphate + H+  (cytosol)
   Genes: WP_118175168.1

47. ATP:IDP phosphotransferase (rxn00515_c0), EC 2.7.4.6
   ATP + IDP <-> ADP + ITP  (cytosol)
   Genes: WP_005839326.1

48. Inosine 5'-triphosphate pyrophosphohydrolase (rxn00514_c0), EC 3.6.1.-, 3.6.1.19, 3.6.1.8
   ITP + H2O -> PPi + 2 H+ + IMP  (cytosol)
   Genes: WP_118176564.1

49. ADPribose ribophosphohydrolase (rxn00775_c0), EC 3.6.1.-, 3.6.1.13, 3.6.1.21
   ADPribose + H2O -> AMP + 2 H+ + ribose-5-phosphate  (cytosol)
   Genes: WP_005839661.1

50. 2'-Deoxyadenosine 5'-diphosphate:oxidized-thioredoxin 2'-oxidoreductase (rxn05231_c0), EC 1.17.4.1
   ADP + trdrd -> H2O + dADP + trdox  (cytosol)
   Genes: WP_118175715.1 or WP_118175714.1

51. ATP:sulfate adenylyltransferase (rxn00379_c0), EC 2.7.7.4
   ATP + Sulfate -> PPi + APS  (cytosol)
   Genes: WP_118176889.1 or WP_118176890.1

52. GTP:pyruvate 2-O-phosphotransferase (rxn00304_c0), EC 2.7.1.40
   Pyruvate + GTP -> GDP + Phosphoenolpyruvate + H+  (cytosol)
   Genes: WP_118176262.1

53. ATP:GTP 3'-diphosphotransferase (rxn00303_c0), EC 2.7.6.5
   ATP + GTP -> Guanosine 5'-triphosphate,3'-diphosphate + AMP + 2 H+  (cytosol)
   Genes: WP_005839867.1

54. ATP diphosphate-lyase (cyclizing; 3',5'-cyclic-AMP-forming) (rxn00065_c0), EC 4.6.1.1
   ATP -> cAMP + PPi + H+  (cytosol)
   Genes: WP_182405780.1

55. Urea amidohydrolase (rxn00101_c0), EC 3.5.1.5
   H2O + 2 H+ + Urea -> CO2 + 2 NH3  (cytosol)
   Genes: (WP_005839401.1 and WP_005839402.1 and WP_118174739.1 and WP_118174741.1) or (WP_118174743.1 and WP_259324043.1 and WP_118174747.1)

56. GTP phosphohydrolase (vesicle-releasing) (rxn00241_c0), EC 3.6.1.15, 3.6.1.5, 3.6.5.1
   H2O + GTP -> Phosphate + GDP + H+  (cytosol)
   Genes: WP_118176743.1

57. 2'-Deoxyadenosine 5'-monophosphate phosphohydrolase (rxn01507_c0), EC 3.1.3.5
   H2O + dAMP -> Phosphate + Deoxyadenosine  (cytosol)
   Genes: WP_118176136.1 or WP_259324117.1 or WP_118175994.1 or WP_118175375.1 or WP_118175373.1

58. Deoxyadenosine aminohydrolase (rxn01858_c0), EC 3.5.4.4
   H2O + H+ + Deoxyadenosine -> NH3 + Deoxyinosine  (cytosol)
   Genes: WP_005840047.1

59. GTP diphosphohydrolase (diphosphate-forming) (rxn00301_c0), EC 3.6.1.19, 3.6.1.8
   H2O + GTP -> PPi + 2 H+ + GMP  (cytosol)
   Genes: WP_182406046.1 or WP_118175531.1

60. 2'-Deoxyguanosine 5'-diphosphate:oxidized-thioredoxin 2'-oxidoreductase (rxn05233_c0), EC 1.17.4.1
   GDP + trdrd -> H2O + dGDP + trdox  (cytosol)
   Genes: WP_118175715.1 or WP_118175045.1 or WP_118175714.1

61. ATP diphosphohydrolase (diphosphate-forming) (rxn00063_c0), EC 3.6.1.8
   H2O + ATP -> PPi + AMP + 2 H+  (cytosol)
   Genes: WP_182406046.1 or WP_118175531.1

62. 2'-Deoxyinosine-5'-triphosphate pyrophosphohydrolase (rxn02518_c0), EC 3.6.1.-, 3.6.1.19
   dITP + H2O -> dIMP + PPi + 2 H+  (cytosol)
   Genes: WP_118176564.1

63. 2'-Deoxyadenosine 5'-triphosphate:oxydized-thioredoxin 2'-oxidoreductase (rxn05232_c0), EC 1.17.4.2
   ATP + trdrd -> H2O + dATP + trdox  (cytosol)
   Genes: WP_118176321.1 or WP_118176225.1

64. rxn04457 (rxn04457_c0)
   5-Hydroxy-2-oxo-4-ureido-2,5-dihydro-1H-imidazole-5-carboxylate -> (R)-Allantoin + CO2  (cytosol)